One subsystem of AGORA2 Faecalibacterium cf ERR1022328, a genome-scale metabolic model of Faecalibacterium cf ERR1022328, version 2.01: 7 reactions and 11 genes.

- L-alanine <-> D-alanine in the cytosol. Alanine Racemase (EC 5.1.1.1), encoded by ERR1022328.contigs.RAST.CDS.2218. Rhea 20252; KEGG R00401; MetaNetX MNXR95693.
- 2 D-alanine + ATP -> ADP + D-Alanyl-D-alanine + H+ + phosphate in the cytosol. D-alanine--D-alanine ligase (EC 6.3.2.4), no gene assigned. MetaNetX MNXR614.
- L-aspartate + ATP + L-citrulline -> AMP + N(omega)-(L-Arginino)succinate + H+ + Diphosphate in the cytosol. Argininosuccinate Synthase (EC 6.3.4.5), encoded by ERR1022328.contigs.RAST.CDS.2019 or ERR1022328.contigs.RAST.CDS.1373 or ERR1022328.contigs.RAST.CDS.244. Rhea 10935; KEGG R01954; MetaNetX MNXR95949.
- N(omega)-(L-Arginino)succinate <-> L-arginine + Fumarate in the cytosol. Argininosuccinate Lyase (EC 4.3.2.1), encoded by ERR1022328.contigs.RAST.CDS.243. Rhea 24023; KEGG R01086; MetaNetX MNXR95948.
- L-aspartate + ATP + L-glutamine + H2O -> AMP + L-asparagine + L-glutamate + H+ + Diphosphate in the cytosol. Asparagine Synthase (Glutamine-Hydrolysing) (EC 6.3.5.4), encoded by ERR1022328.contigs.RAST.CDS.1126. Rhea 12231; KEGG R00578; MetaNetX MNXR96059.
- 2-Oxoglutarate + L-aspartate <-> L-glutamate + Oxaloacetate in the cytosol. Aspartate Transaminase (EC 2.6.1.1), encoded by ERR1022328.contigs.RAST.CDS.2741 or ERR1022328.contigs.RAST.CDS.1984 or ERR1022328.contigs.RAST.CDS.1594 or ERR1022328.contigs.RAST.CDS.1507. Rhea 21827; KEGG R00355; MetaNetX MNXR96079.
- L-aspartate + ATP + Ammonium -> AMP + L-asparagine + H+ + Diphosphate in the cytosol. asparagine synthetase (EC 6.3.1.1), encoded by ERR1022328.contigs.RAST.CDS.2062. MetaNetX MNXR81756.

Genes: ERR1022328.contigs.RAST.CDS.2218, ERR1022328.contigs.RAST.CDS.243, ERR1022328.contigs.RAST.CDS.2019, ERR1022328.contigs.RAST.CDS.1373, ERR1022328.contigs.RAST.CDS.244, ERR1022328.contigs.RAST.CDS.1126, ERR1022328.contigs.RAST.CDS.2062, ERR1022328.contigs.RAST.CDS.2741, ERR1022328.contigs.RAST.CDS.1984, ERR1022328.contigs.RAST.CDS.1594, ERR1022328.contigs.RAST.CDS.1507

Subsystem: Alanine and aspartate metabolism